# Cardiolipin Biosynthesis CL(a-13:0/a-13:0/i-24:0/i-12:0) (SMP0043955, PW044859)

Organism: Homo sapiens
Category: Metabolite Pathway / Disease

## Description
Cardiolipin (CL) is an important component of the inner mitochondrial membrane where it constitutes about 20% of the total lipid composition. It is essential for the optimal function of numerous enzymes that are involved in mitochondrial energy metabolism. (Wikipedia) Cardiolipin biosynthesis occurs mainly in the mitochondria, but there also exists an alternative synthesis route for CDP-diacylglycerol that takes place in the endoplasmic reticulum. This second route may supplement this pathway. All membrane-localized enzymes are coloured dark green in the image. First, dihydroxyacetone phosphate (or glycerone phosphate) from glycolysis is used by the cytosolic enzyme glycerol-3-phosphate dehydrogenase [NAD(+)] to synthesize sn-glycerol 3-phosphate. Second, the mitochondrial outer membrane enzyme glycerol-3-phosphate acyltransferase esterifies an acyl-group to the sn-1 position of sn-glycerol 3-phosphate to form 1-acyl-sn-glycerol 3-phosphate (lysophosphatidic acid or LPA). Third, the enzyme 1-acyl-sn-glycerol-3-phosphate acyltransferase converts LPA into phosphatidic acid (PA or 1,2-diacyl-sn-glycerol 3-phosphate) by esterifying an acyl-group to the sn-2 position of the glycerol backbone. PA is then transferred to the inner mitochondrial membrane to continue cardiolipin synthesis. Fourth, magnesium-dependent phosphatidate cytidylyltransferase catalyzes the conversion of PA into CDP-diacylglycerol. Fifth, CDP-diacylglycerol--glycerol-3-phosphate 3-phosphatidyltransferase synthesizes phosphatidylglycerophosphate (PGP). Sixth, phosphatidylglycerophosphatase and protein-tyrosine phosphatase dephosphorylates PGP to form phosphatidylglycerol (PG). Last, cardiolipin synthase catalyzes the synthesis of cardiolipin by transferring a phosphatidyl group from a second CDP-diacylglycerol to PG. It requires a divalent metal cation cofactor. Newly synthesized cardiolipins undergo remodeling, a process carried out by the enzyme tafazzin. A mutated tafazzin gene disrupts this post-synthetic remodeling and causes Barth syndrome (BTHS), an X-linked human disease (PMID: 16973164). BTHS patients seem to lack acyl specificity and consequently, many potential cardiolipin species can exist (PMID: 16226238).

## Proteins
Phosphatidate cytidylyltransferase 2 (CDS2, O95674); Cardiolipin synthase (CRLS1, Q9UJA2); CDP-diacylglycerol--glycerol-3-phosphate 3-phosphatidyltransferase, mitochondrial (PGS1, Q32NB8); Glycerol-3-phosphate acyltransferase 1, mitochondrial (GPAM, Q9HCL2); Glycerol-3-phosphate dehydrogenase [NAD(+)], cytoplasmic (GPD1, P21695); Phosphatidylglycerophosphatase and protein-tyrosine phosphatase 1 (PTPMT1, Q8WUK0); 1-acyl-sn-glycerol-3-phosphate acyltransferase epsilon (AGPAT5, Q9NUQ2)

## Metabolites
Anteisotridecanoyl-CoA; CDP-DG(a-13:0/a-13:0); CDP-DG(i-24:0/i-12:0); CL(a-13:0/a-13:0/i-24:0/i-12:0); Coenzyme A; Cytidine monophosphate; Cytidine triphosphate; Dihydroxyacetone phosphate; Glycerol 3-phosphate; Hydrogen Ion; LPA(a-13:0/0:0); NAD; NADH; PA(a-13:0/a-13:0); PG(a-13:0/a-13:0); PGP(a-13:0/a-13:0); Phosphate; Pyrophosphate; Water

## Steps
1. NADH + Dihydroxyacetone phosphate + Hydrogen Ion => NAD + Glycerol 3-phosphate; enzyme: Glycerol-3-phosphate dehydrogenase [NAD(+)], cytoplasmic (GPD1)
2. Anteisotridecanoyl-CoA + Glycerol 3-phosphate => Coenzyme A + LPA(a-13:0/0:0); enzyme: Glycerol-3-phosphate acyltransferase 1, mitochondrial (GPAM)
3. Anteisotridecanoyl-CoA + LPA(a-13:0/0:0) => Coenzyme A + PA(a-13:0/a-13:0); enzyme: 1-acyl-sn-glycerol-3-phosphate acyltransferase epsilon (AGPAT5)
4. Cytidine triphosphate + PA(a-13:0/a-13:0) => CDP-DG(a-13:0/a-13:0) + Pyrophosphate; enzyme: Phosphatidate cytidylyltransferase 2 (CDS2); EC 2.7.7.41
5. CDP-DG(a-13:0/a-13:0) + Glycerol 3-phosphate => Cytidine monophosphate + PGP(a-13:0/a-13:0); enzyme: CDP-diacylglycerol--glycerol-3-phosphate 3-phosphatidyltransferase, mitochondrial (PGS1); EC 2.7.8.5
6. Water + PGP(a-13:0/a-13:0) => Phosphate + PG(a-13:0/a-13:0); enzyme: Phosphatidylglycerophosphatase and protein-tyrosine phosphatase 1 (PTPMT1)
7. CDP-DG(i-24:0/i-12:0) + PG(a-13:0/a-13:0) => Cytidine monophosphate + CL(a-13:0/a-13:0/i-24:0/i-12:0); enzyme: Cardiolipin synthase (CRLS1)

## Linked pathways
Glycolysis via Dihydroxyacetone phosphate

## References
PMID 16678169, PMID 21173190, PMID 22409430, PMID 18238778, PMID 16460752, PMID 24549054, PMID 7772607, PMID 14702039, PMID 17974005